Cardiolipin Biosynthesis CL(i-13:0/i-22:0/i-20:0/a-21:0) (SMP0060434, PW061384)

Organism: Homo sapiens
Category: Disease

Summary:
Cardiolipin (CL) is an important component of the inner mitochondrial membrane where it constitutes about 20% of the total lipid composition. It is essential for the optimal function of numerous enzymes that are involved in mitochondrial energy metabolism. (Wikipedia) Cardiolipin biosynthesis occurs mainly in the mitochondria, but there also exists an alternative synthesis route for CDP-diacylglycerol that takes place in the endoplasmic reticulum. This second route may supplement this pathway. All membrane-localized enzymes are coloured dark green in the image. First, dihydroxyacetone phosphate (or glycerone phosphate) from glycolysis is used by the cytosolic enzyme glycerol-3-phosphate dehydrogenase [NAD(+)] to synthesize sn-glycerol 3-phosphate. Second, the mitochondrial outer membrane enzyme glycerol-3-phosphate acyltransferase esterifies an acyl-group to the sn-1 position of sn-glycerol 3-phosphate to form 1-acyl-sn-glycerol 3-phosphate (lysophosphatidic acid or LPA). Third, the enzyme 1-acyl-sn-glycerol-3-phosphate acyltransferase converts LPA into phosphatidic acid (PA or 1,2-diacyl-sn-glycerol 3-phosphate) by esterifying an acyl-group to the sn-2 position of the glycerol backbone. PA is then transferred to the inner mitochondrial membrane to continue cardiolipin synthesis. Fourth, magnesium-dependent phosphatidate cytidylyltransferase catalyzes the conversion of PA into CDP-diacylglycerol. Fifth, CDP-diacylglycerol--glycerol-3-phosphate 3-phosphatidyltransferase synthesizes phosphatidylglycerophosphate (PGP). Sixth, phosphatidylglycerophosphatase and protein-tyrosine phosphatase dephosphorylates PGP to form phosphatidylglycerol (PG). Last, cardiolipin synthase catalyzes the synthesis of cardiolipin by transferring a phosphatidyl group from a second CDP-diacylglycerol to PG. It requires a divalent metal cation cofactor. Newly synthesized cardiolipins undergo remodeling, a process carried out by the enzyme tafazzin. A mutated tafazzin gene disrupts this post-synthetic remodeling and causes Barth syndrome (BTHS), an X-linked human disease (PMID: 16973164). BTHS patients seem to lack acyl specificity and consequently, many potential cardiolipin species can exist (PMID: 16226238).

Reactions:
1. NADH + Dihydroxyacetone phosphate + Hydrogen Ion => NAD + Glycerol 3-phosphate; catalyst: Glycerol-3-phosphate dehydrogenase [NAD(+)], cytoplasmic (GPD1)
2. Isotridecanoyl-CoA + Glycerol 3-phosphate => Coenzyme A + LPA(i-13:0/0:0); catalyst: Glycerol-3-phosphate acyltransferase 1, mitochondrial (GPAM)
3. LPA(i-13:0/0:0) + Isodocosanoyl-CoA => Coenzyme A + PA(i-13:0/i-22:0); catalyst: 1-acyl-sn-glycerol-3-phosphate acyltransferase epsilon (AGPAT5)
4. Cytidine triphosphate + PA(i-13:0/i-22:0) => CDP-DG(i-13:0/i-22:0) + Pyrophosphate; catalyst: Phosphatidate cytidylyltransferase 2 (CDS2); EC 2.7.7.41
5. CDP-DG(i-13:0/i-22:0) + Glycerol 3-phosphate => Cytidine monophosphate + PGP(i-13:0/i-22:0); catalyst: CDP-diacylglycerol--glycerol-3-phosphate 3-phosphatidyltransferase, mitochondrial (PGS1); EC 2.7.8.5
6. Water + PGP(i-13:0/i-22:0) => PG(i-13:0/i-22:0) + Phosphate; catalyst: Phosphatidylglycerophosphatase and protein-tyrosine phosphatase 1 (PTPMT1)
7. PG(i-13:0/i-22:0) + CDP-DG(i-20:0/a-21:0) => Cytidine monophosphate + CL(i-13:0/i-22:0/i-20:0/a-21:0); catalyst: Cardiolipin synthase (CRLS1)

Linked pathways:
Glycolysis via Dihydroxyacetone phosphate

Proteins:
Phosphatidate cytidylyltransferase 2 (CDS2, O95674); Cardiolipin synthase (CRLS1, Q9UJA2); CDP-diacylglycerol--glycerol-3-phosphate 3-phosphatidyltransferase, mitochondrial (PGS1, Q32NB8); Glycerol-3-phosphate acyltransferase 1, mitochondrial (GPAM, Q9HCL2); Glycerol-3-phosphate dehydrogenase [NAD(+)], cytoplasmic (GPD1, P21695); Phosphatidylglycerophosphatase and protein-tyrosine phosphatase 1 (PTPMT1, Q8WUK0); 1-acyl-sn-glycerol-3-phosphate acyltransferase epsilon (AGPAT5, Q9NUQ2)

Metabolites:
CDP-DG(i-13:0/i-22:0); CDP-DG(i-20:0/a-21:0); CL(i-13:0/i-22:0/i-20:0/a-21:0); Coenzyme A; Cytidine monophosphate; Cytidine triphosphate; Dihydroxyacetone phosphate; Glycerol 3-phosphate; Hydrogen Ion; Isodocosanoyl-CoA; Isotridecanoyl-CoA; LPA(i-13:0/0:0); NAD; NADH; PA(i-13:0/i-22:0); PG(i-13:0/i-22:0); PGP(i-13:0/i-22:0); Phosphate; Pyrophosphate; Water

References:
PMID 16678169, PMID 21173190, PMID 22409430, PMID 18238778, PMID 16460752, PMID 24549054, PMID 7772607, PMID 14702039, PMID 17974005